A KEGG organism pathway
Organism: Dehalococcoides mccartyi DCMB5 (Prokaryotes > Bacteria > Chloroflexota > Dehalococcoides)
Derived from the reference map by orthology, which does not show that the pathway is active here.

## Reaction sequence 1
(1) Chorismate => Anthranilate. Chorismate + Ammonia <=> Anthranilate + Pyruvate + H2O (R00985, EC 4.1.3.27). Catalysed by anthranilate synthase component I: trpE (dcmb_1330); anthranilate synthase component II: trpG (dcmb_1331). Alternatively: Chorismate + L-Glutamine <=> Anthranilate + Pyruvate + L-Glutamate (R00986, EC 4.1.3.27). Catalysed by anthranilate synthase component I: trpE; anthranilate synthase component II: trpG.
(2) Anthranilate <=> N-(5-Phospho-D-ribosyl)anthranilate. N-(5-Phospho-D-ribosyl)anthranilate + Diphosphate <=> Anthranilate + 5-Phospho-alpha-D-ribose 1-diphosphate (R01073, EC 2.4.2.18). Catalysed by anthranilate phosphoribosyltransferase: trpD2 (dcmb_1332), trpD (dcmb_148).
(3) N-(5-Phospho-D-ribosyl)anthranilate <=> 1-(2-Carboxyphenylamino)-1-deoxy-D-ribulose 5-phosphate (R03509, EC 5.3.1.24). Catalysed by phosphoribosylanthranilate isomerase: trpF (dcmb_1334).
(4) 1-(2-Carboxyphenylamino)-1-deoxy-D-ribulose 5-phosphate <=> Indoleglycerol phosphate. 1-(2-Carboxyphenylamino)-1-deoxy-D-ribulose 5-phosphate <=> Indoleglycerol phosphate + CO2 + H2O (R03508, EC 4.1.1.48). Catalysed by indole-3-glycerol phosphate synthase: trpC (dcmb_1333).
(5) Indoleglycerol phosphate <=> L-Tryptophan. L-Serine + Indoleglycerol phosphate <=> L-Tryptophan + D-Glyceraldehyde 3-phosphate + H2O (R02722, EC 4.2.1.20). Catalysed by tryptophan synthase alpha chain: trpA (dcmb_1337); tryptophan synthase beta chain: trpB (dcmb_1336); tryptophan synthase beta chain: dcmb_971.

## Reaction sequence 2 (genes listed for only part of it)
(1) Phosphoenolpyruvate + D-Erythrose 4-phosphate => 2-Dehydro-3-deoxy-D-arabino-heptonate 7-phosphate. Phosphoenolpyruvate + D-Erythrose 4-phosphate + H2O <=> 2-Dehydro-3-deoxy-D-arabino-heptonate 7-phosphate + Orthophosphate (R01826, EC 2.5.1.54). Catalysed by 3-deoxy-7-phosphoheptulonate synthase: aroF2 (dcmb_1335), aroF1 (dcmb_479).
(2) 2-Dehydro-3-deoxy-D-arabino-heptonate 7-phosphate => 3-Dehydroquinate. 2-Dehydro-3-deoxy-D-arabino-heptonate 7-phosphate <=> 3-Dehydroquinate + Orthophosphate (R03083, EC 4.2.3.4). Catalysed by 3-dehydroquinate synthase: dcmb_412, aroB (dcmb_478).
(3) 3-Dehydroquinate <=> 3-Dehydroshikimate. 3-Dehydroquinate <=> 3-Dehydroshikimate + H2O (R03084, EC 4.2.1.10). Catalysed by 3-dehydroquinate dehydratase I: aroD (dcmb_477).
(4) 3-Dehydroshikimate <=> Shikimate. Reaction R02413. No gene is listed for this step.
(5) Shikimate => Shikimate 3-phosphate. ATP + Shikimate <=> ADP + Shikimate 3-phosphate (R02412, EC 2.7.1.71). Catalysed by shikimate kinase: aroK (dcmb_475).
(6) Shikimate 3-phosphate <=> 5-O-(1-Carboxyvinyl)-3-phosphoshikimate. Phosphoenolpyruvate + Shikimate 3-phosphate <=> Orthophosphate + 5-O-(1-Carboxyvinyl)-3-phosphoshikimate (R03460, EC 2.5.1.19). Catalysed by 3-phosphoshikimate 1-carboxyvinyltransferase: aroA (dcmb_474).
(7) 5-O-(1-Carboxyvinyl)-3-phosphoshikimate => Chorismate. 5-O-(1-Carboxyvinyl)-3-phosphoshikimate <=> Chorismate + Orthophosphate (R01714, EC 4.2.3.5). Catalysed by chorismate synthase: aroC (dcmb_473).

## Reaction sequence 3
(1) Chorismate <=> Prephenate (R01715, EC 5.4.99.5). Catalysed by chorismate mutase / prephenate dehydratase: pheA (dcmb_472).
(2) Prephenate <=> 3-(4-Hydroxyphenyl)pyruvate. Prephenate + NAD+ <=> 3-(4-Hydroxyphenyl)pyruvate + CO2 + NADH + H+ (R01728, EC 1.3.1.12). Catalysed by prephenate dehydrogenase: dcmb_471.
(3) 3-(4-Hydroxyphenyl)pyruvate <=> L-Tyrosine. L-Tyrosine + 2-Oxoglutarate <=> 3-(4-Hydroxyphenyl)pyruvate + L-Glutamate (R00734, EC 2.6.1.9). Catalysed by histidinol-phosphate aminotransferase: cobD (dcmb_658), hisC (dcmb_810).

## Further reactions
Prephenate => Phenylpyruvate. Prephenate <=> Phenylpyruvate + H2O + CO2 (R01373, EC 4.2.1.51). Catalysed by prephenate dehydratase: pdt (dcmb_1445); chorismate mutase / prephenate dehydratase: pheA.
Phenylpyruvate <=> L-Phenylalanine. L-Phenylalanine + 2-Oxoglutarate <=> Phenylpyruvate + L-Glutamate (R00694, EC 2.6.1.9). Catalysed by histidinol-phosphate aminotransferase: cobD, hisC.
L-Arogenate => L-Phenylalanine. L-Arogenate <=> L-Phenylalanine + H2O + CO2 (R00691, EC 4.2.1.51). Catalysed by prephenate dehydratase: pdt; chorismate mutase / prephenate dehydratase: pheA.
Indoleglycerol phosphate <=> Indole. Indoleglycerol phosphate <=> Indole + D-Glyceraldehyde 3-phosphate (R02340, EC 4.2.1.20). Catalysed by tryptophan synthase alpha chain: trpA; tryptophan synthase beta chain: trpB; tryptophan synthase beta chain: dcmb_971.
Indole => L-Tryptophan. L-Serine + Indole <=> L-Tryptophan + H2O (R00674, EC 4.2.1.20). Catalysed by tryptophan synthase alpha chain: trpA; tryptophan synthase beta chain: trpB; tryptophan synthase beta chain: dcmb_971.

This pathway is Phenylalanine, tyrosine and tryptophan biosynthesis - Dehalococcoides mccartyi DCMB5.
KEGG pathway dmd00400
Class: Metabolism > Amino acid metabolism

## Modules complete in this genome
Tryptophan biosynthesis, chorismate => tryptophan (M00023)
